# Carbon metabolism - Peribacillus psychrosaccharolyticus
KEGG pathway ppsr01200
Organism: Peribacillus psychrosaccharolyticus (Prokaryotes > Bacteria > Bacilli > Peribacillus)
Projected from a reference pathway through KEGG orthologs, so not all of it need apply to this organism.
Class: Pathway map

Carbon metabolism is the most basic aspect of life. This map presents an overall view of central carbon metabolism, where the number of carbons is shown for each compound denoted by a circle, excluding a cofactor (CoA, CoM, THF, or THMPT) that is replaced by an asterisk. The map contains carbon utilization pathways of glycolysis (map00010), pentose phosphate pathway (map00030), and citrate cycle (map00020), and six known carbon fixation pathways (map00710 and map00720) as well as some pathways of methane metabolism (map00680). The six carbon fixation pathways are: (1) reductive pentose phosphate cycle (Calvin cycle) in plants and cyanobacteria that perform oxygenic photosynthesis, (2) reductive citrate cycle in photosynthetic green sulfur bacteria and some chemolithoautotrophs, (3) 3-hydroxypropionate bi-cycle in photosynthetic green nonsulfur bacteria, two variants of 4-hydroxybutyrate pathways in Crenarchaeota called (4) hydroxypropionate-hydroxybutyrate cycle and (5) dicarboxylate-hydroxybutyrate cycle, and (6) reductive acetyl-CoA pathway in methanogenic bacteria.

[Pentose phosphate pathway (Pentose phosphate cycle) (module M00004, complete in this genome)]
Step 1: beta-D-Glucose 6-phosphate => D-Glucono-1,5-lactone 6-phosphate. beta-D-Glucose 6-phosphate + NADP+ <=> D-Glucono-1,5-lactone 6-phosphate + NADPH + H+ (R02736, EC 1.1.1.363, 1.1.1.49). Catalysed by glucose-6-phosphate 1-dehydrogenase: I6J18_21115. Alternatively: beta-D-Glucose 6-phosphate + NAD+ <=> D-Glucono-1,5-lactone 6-phosphate + NADH + H+ (R10907, EC 1.1.1.363). Catalysed by glucose-6-phosphate 1-dehydrogenase: I6J18_21115.
Step 2: D-Glucono-1,5-lactone 6-phosphate => 6-Phospho-D-gluconate. D-Glucono-1,5-lactone 6-phosphate + H2O <=> 6-Phospho-D-gluconate (R02035, EC 3.1.1.31). Catalysed by 6-phosphogluconolactonase: I6J18_03655.
Step 3: 6-Phospho-D-gluconate => D-Ribulose 5-phosphate. 6-Phospho-D-gluconate + NADP+ <=> D-Ribulose 5-phosphate + CO2 + NADPH + H+ (R01528, EC 1.1.1.44). Catalysed by 6-phosphogluconate dehydrogenase: gnd (I6J18_15005), gndA (I6J18_21090). Alternatively: 6-Phospho-D-gluconate + NAD+ <=> D-Ribulose 5-phosphate + CO2 + NADH + H+ (R10221, EC 1.1.1.343). Catalysed by 6-phosphogluconate dehydrogenase: gnd, gndA.
Step 4: D-Ribulose 5-phosphate <=> D-Xylulose 5-phosphate (R01529, EC 5.1.3.1). Catalysed by ribulose-phosphate 3-epimerase: I6J18_06930.
Step 5: From the product of step 3: D-Ribulose 5-phosphate <=> D-Ribose 5-phosphate. D-Ribose 5-phosphate <=> D-Ribulose 5-phosphate (R01056, EC 5.3.1.6). Catalysed by ribose 5-phosphate isomerase B: rpiB (I6J18_15575).
Step 6: D-Ribose 5-phosphate + D-Xylulose 5-phosphate <=> Sedoheptulose 7-phosphate + D-Glyceraldehyde 3-phosphate. Sedoheptulose 7-phosphate + D-Glyceraldehyde 3-phosphate <=> D-Ribose 5-phosphate + D-Xylulose 5-phosphate (R01641, EC 2.2.1.1). Catalysed by transketolase: I6J18_01740, I6J18_01745, tkt (I6J18_05815).
Step 7: Sedoheptulose 7-phosphate + D-Glyceraldehyde 3-phosphate <=> D-Erythrose 4-phosphate + D-Fructose 6-phosphate (R08575, EC 2.2.1.2). Catalysed by transaldolase: fsa (I6J18_15500).
Step 8: D-Erythrose 4-phosphate + D-Xylulose 5-phosphate <=> D-Fructose 6-phosphate + D-Glyceraldehyde 3-phosphate. D-Fructose 6-phosphate + D-Glyceraldehyde 3-phosphate <=> D-Erythrose 4-phosphate + D-Xylulose 5-phosphate (R01067, EC 2.2.1.1). Catalysed by transketolase: I6J18_01740, I6J18_01745, tkt.
Step 9: D-Fructose 6-phosphate <=> alpha-D-Glucose 6-phosphate. alpha-D-Glucose 6-phosphate <=> D-Fructose 6-phosphate (R13199, EC 5.3.1.9). Catalysed by glucose-6-phosphate isomerase: I6J18_17230.
Step 10: alpha-D-Glucose 6-phosphate <=> beta-D-Glucose 6-phosphate (R02739, EC 5.3.1.9). Catalysed by glucose-6-phosphate isomerase: I6J18_17230.

[Glycolysis (Embden-Meyerhof pathway), glucose => pyruvate (module M00001, complete in this genome)]
Step 1: alpha-D-Glucose => alpha-D-Glucose 6-phosphate. ATP + alpha-D-Glucose <=> ADP + alpha-D-Glucose 6-phosphate (R01786, EC 2.7.1.2). Catalysed by glucokinase: I6J18_19805, I6J18_20640.
Step 2: alpha-D-Glucose 6-phosphate <=> D-Fructose 6-phosphate. Reaction R13199 (I6J18_17230), as in step 9 of module M00004.
Step 3: D-Fructose 6-phosphate => D-Fructose 1,6-bisphosphate. ATP + D-Fructose 6-phosphate <=> ADP + D-Fructose 1,6-bisphosphate (R00756, EC 2.7.1.11). Catalysed by 6-phosphofructokinase 1: pfkA (I6J18_18545).
Step 4: D-Fructose 1,6-bisphosphate <=> Glycerone phosphate + D-Glyceraldehyde 3-phosphate (R01068, EC 4.1.2.13). Catalysed by fructose-bisphosphate aldolase, class II: I6J18_15495.
Step 5: Glycerone phosphate <=> D-Glyceraldehyde 3-phosphate. D-Glyceraldehyde 3-phosphate <=> Glycerone phosphate (R01015, EC 5.3.1.1). Catalysed by triosephosphate isomerase (TIM): I6J18_16475.
Step 6: D-Glyceraldehyde 3-phosphate <=> 3-Phospho-D-glyceroyl phosphate. D-Glyceraldehyde 3-phosphate + Orthophosphate + NAD+ <=> 3-Phospho-D-glyceroyl phosphate + NADH + H+ (R01061, EC 1.2.1.12, 1.2.1.59). Catalysed by glyceraldehyde 3-phosphate dehydrogenase (phosphorylating): gap (I6J18_16465); glyceraldehyde-3-phosphate dehydrogenase (NAD(P)+) (phosphorylating): I6J18_18640. Alternatively: D-Glyceraldehyde 3-phosphate + Orthophosphate + NADP+ <=> 3-Phospho-D-glyceroyl phosphate + NADPH + H+ (R01063, EC 1.2.1.59). Catalysed by glyceraldehyde-3-phosphate dehydrogenase (NAD(P)+) (phosphorylating): I6J18_18640.
Step 7: 3-Phospho-D-glyceroyl phosphate <=> 3-Phospho-D-glycerate. ATP + 3-Phospho-D-glycerate <=> ADP + 3-Phospho-D-glyceroyl phosphate (R01512, EC 2.7.2.3). Catalysed by phosphoglycerate kinase: I6J18_16470.
Step 8: 3-Phospho-D-glycerate <=> 2-Phospho-D-glycerate. 2-Phospho-D-glycerate <=> 3-Phospho-D-glycerate (R01518, EC 5.4.2.11, 5.4.2.12). Catalysed by 2,3-bisphosphoglycerate-dependent phosphoglycerate mutase: I6J18_02725, I6J18_04745, I6J18_13230; 2,3-bisphosphoglycerate-independent phosphoglycerate mutase: I6J18_16480; 2,3-bisphosphoglycerate-dependent phosphoglycerate mutase: I6J18_13370.
Step 9: 2-Phospho-D-glycerate <=> Phosphoenolpyruvate. 2-Phospho-D-glycerate <=> Phosphoenolpyruvate + H2O (R00658, EC 4.2.1.11). Catalysed by enolase 1/2/3: eno (I6J18_16485).
Step 10: Phosphoenolpyruvate => Pyruvate. ATP + Pyruvate <=> ADP + Phosphoenolpyruvate (R00200, EC 2.7.1.40). Catalysed by pyruvate kinase: pyk (I6J18_18550).

[Citrate cycle (TCA cycle, Krebs cycle) (module M00009, complete in this genome)]
Step 1: Acetyl-CoA + Oxaloacetate <=> Citrate. Citrate + CoA <=> Acetyl-CoA + H2O + Oxaloacetate (R00351, EC 2.3.3.1, 2.3.3.5). Catalysed by citrate synthase: I6J18_00660, citZ (I6J18_18580).
Step 2: Citrate => Isocitrate. Citrate <=> cis-Aconitate + H2O (R01325, EC 4.2.1.3). Catalysed by aconitate hydratase: acnA (I6J18_05680). Then: Isocitrate <=> cis-Aconitate + H2O (R01900, EC 4.2.1.3). Catalysed by aconitate hydratase: acnA. Alternatively: Citrate <=> Isocitrate (R01324, EC 4.2.1.3). Catalysed by aconitate hydratase: acnA.
Step 3: Isocitrate => 2-Oxoglutarate. Isocitrate + NADP+ <=> Oxalosuccinate + NADPH + H+ (R01899, EC 1.1.1.42). Catalysed by isocitrate dehydrogenase: icd (I6J18_18585). Then: Oxalosuccinate <=> 2-Oxoglutarate + CO2 (R00268, EC 1.1.1.42). Catalysed by isocitrate dehydrogenase: icd. Alternatively: Isocitrate + NADP+ <=> 2-Oxoglutarate + CO2 + NADPH + H+ (R00267, EC 1.1.1.42). Catalysed by isocitrate dehydrogenase: icd.
Step 4: 2-Oxoglutarate + Enzyme N6-(lipoyl)lysine => [Dihydrolipoyllysine-residue succinyltransferase] S-succinyldihydrolipoyllysine. 2-Oxoglutarate + Thiamin diphosphate <=> 3-Carboxy-1-hydroxypropyl-ThPP + CO2 (R00621, EC 1.2.4.2). Catalysed by 2-oxoglutarate dehydrogenase E1 component: sucA (I6J18_22630). Then: 3-Carboxy-1-hydroxypropyl-ThPP + Enzyme N6-(lipoyl)lysine <=> [Dihydrolipoyllysine-residue succinyltransferase] S-succinyldihydrolipoyllysine + Thiamin diphosphate (R03316, EC 1.2.4.2). Catalysed by 2-oxoglutarate dehydrogenase E1 component: sucA. Alternatively: 2-Oxoglutarate + Enzyme N6-(lipoyl)lysine <=> [Dihydrolipoyllysine-residue succinyltransferase] S-succinyldihydrolipoyllysine + CO2 (R01700, EC 1.2.4.2). Catalysed by 2-oxoglutarate dehydrogenase E1 component: sucA.
Step 5: [Dihydrolipoyllysine-residue succinyltransferase] S-succinyldihydrolipoyllysine => Succinyl-CoA + Enzyme N6-(dihydrolipoyl)lysine. Succinyl-CoA + Enzyme N6-(dihydrolipoyl)lysine <=> CoA + [Dihydrolipoyllysine-residue succinyltransferase] S-succinyldihydrolipoyllysine (R02570, EC 2.3.1.61). Catalysed by 2-oxoglutarate dehydrogenase E2 component (dihydrolipoamide succinyltransferase): odhB (I6J18_22635).
Step 6: Enzyme N6-(dihydrolipoyl)lysine => Enzyme N6-(lipoyl)lysine. Enzyme N6-(dihydrolipoyl)lysine + NAD+ <=> Enzyme N6-(lipoyl)lysine + NADH + H+ (R07618, EC 1.8.1.4). Catalysed by dihydrolipoyl dehydrogenase: lpdA (I6J18_07465), lpdA (I6J18_20985).
Alternative to steps 4-5: 2-Oxoglutarate <=> Succinyl-CoA. 2 Reduced ferredoxin + Succinyl-CoA + CO2 + 2 H+ <=> 2 Oxidized ferredoxin + 2-Oxoglutarate + CoA (R01197, EC 1.2.7.11, 1.2.7.3). Catalysed by 2-oxoglutarate/2-oxoacid ferredoxin oxidoreductase subunit alpha: I6J18_06210; 2-oxoglutarate/2-oxoacid ferredoxin oxidoreductase subunit beta: I6J18_06205.
Step 7: Succinyl-CoA <=> Succinate. ATP + Succinate + CoA <=> ADP + Orthophosphate + Succinyl-CoA (R00405, EC 6.2.1.5). Catalysed by succinyl-CoA synthetase alpha subunit: sucD (I6J18_06675); succinyl-CoA synthetase beta subunit: sucC (I6J18_06680). Alternatively: Succinyl-CoA + Acetate <=> Acetyl-CoA + Succinate (R10343, EC 2.8.3.18). Catalysed by succinyl-CoA:acetate CoA-transferase: I6J18_11695.
Step 8: Succinate <=> Fumarate. Quinone + Succinate <=> Hydroquinone + Fumarate (R02164, EC 1.3.5.1). Catalysed by succinate dehydrogenase flavoprotein subunit: sdhA (I6J18_18840); succinate dehydrogenase iron-sulfur subunit: sdhB (I6J18_18845); succinate dehydrogenase cytochrome b subunit: I6J18_18835.
Step 9: Fumarate <=> (S)-Malate. (S)-Malate <=> Fumarate + H2O (R01082, EC 4.2.1.2). Catalysed by fumarate hydratase, class I: I6J18_11280; fumarate hydratase, class II: fumC (I6J18_10170).
Step 10: (S)-Malate => Oxaloacetate. (S)-Malate + NAD+ <=> Oxaloacetate + NADH + H+ (R00342, EC 1.1.1.37). Catalysed by malate dehydrogenase: mdh (I6J18_18590). Alternatively: (S)-Malate + Quinone <=> Oxaloacetate + Hydroquinone (R00361, EC 1.1.5.4). Catalysed by malate dehydrogenase (quinone): I6J18_09255.

[Formaldehyde assimilation, ribulose monophosphate pathway (module M00345, complete in this genome)]
Step 1: D-Ribulose 5-phosphate + Formaldehyde <=> D-arabino-Hex-3-ulose 6-phosphate (R05338, EC 4.1.2.43). Catalysed by 3-hexulose-6-phosphate synthase: hxlA (I6J18_02975), hxlA (I6J18_08150).
Step 2: D-arabino-Hex-3-ulose 6-phosphate <=> D-Fructose 6-phosphate (R05339, EC 5.3.1.27). Catalysed by 6-phospho-3-hexuloisomerase: hxlB (I6J18_08145).
Step 3: D-Fructose 6-phosphate => D-Fructose 1,6-bisphosphate. Reaction R00756 (pfkA), as in step 3 of module M00001.
Step 4: D-Fructose 1,6-bisphosphate <=> D-Glyceraldehyde 3-phosphate. Reaction R01068 (I6J18_15495), as in step 4 of module M00001.

[Glyoxylate cycle (module M00012, complete in this genome)]
Step 1: Acetyl-CoA + Oxaloacetate <=> Citrate. Reaction R00351 (I6J18_00660, citZ), as in step 1 of module M00009.
Step 2: Citrate => cis-Aconitate. Reaction R01325 (acnA), as in step 2 of module M00009.
Step 3: cis-Aconitate => Isocitrate. Reaction R01900 (acnA), as in step 2 of module M00009.
Step 4: Isocitrate => Glyoxylate. Isocitrate <=> Succinate + Glyoxylate (R00479, EC 4.1.3.1). Catalysed by isocitrate/methylisocitrate lyase: aceA (I6J18_18565).
Step 5: Acetyl-CoA + Glyoxylate <=> (S)-Malate. (S)-Malate + CoA <=> Acetyl-CoA + H2O + Glyoxylate (R00472, EC 2.3.3.9). Catalysed by malate synthase: I6J18_03140.
Step 6: (S)-Malate <=> Oxaloacetate. Reaction R00342 (mdh), as in step 10 of module M00009.

[Glycine cleavage system (module M00621, complete in this genome)]
Step 1: Glycine + Lipoylprotein <=> [Protein]-S8-aminomethyldihydrolipoyllysine + CO2 (R03425, EC 1.4.4.2). Catalysed by glycine cleavage system P protein (glycine dehydrogenase) subunit 1: gcvPA (I6J18_20780); glycine cleavage system P protein (glycine dehydrogenase) subunit 2: gcvPB (I6J18_20785).
Step 2: [Protein]-S8-aminomethyldihydrolipoyllysine + Tetrahydrofolate <=> Dihydrolipoylprotein + 5,10-Methylenetetrahydrofolate + Ammonia (R04125, EC 2.1.2.10). Catalysed by glycine cleavage system T protein (aminomethyltransferase): gcvT (I6J18_20775).
Step 3: Dihydrolipoylprotein => Lipoylprotein. Dihydrolipoylprotein + NAD+ <=> Lipoylprotein + NADH + H+ (R03815, EC 1.8.1.4). Catalysed by dihydrolipoyl dehydrogenase: lpdA.
Step 4: From the substrate of step 2: Glycine + Tetrahydrofolate => Ammonia + 5,10-Methylenetetrahydrofolate. Glycine + Tetrahydrofolate + NAD+ <=> 5,10-Methylenetetrahydrofolate + Ammonia + CO2 + NADH + H+ (R01221, EC 1.4.1.27). Catalysed by glycine cleavage system P protein (glycine dehydrogenase) subunit 1: gcvPA; glycine cleavage system P protein (glycine dehydrogenase) subunit 2: gcvPB; dihydrolipoyl dehydrogenase: lpdA; glycine cleavage system T protein (aminomethyltransferase): gcvT; glycine cleavage system H protein: gcvH (I6J18_16825).

[Serine biosynthesis, glycerate-3P => serine (module M00020, complete in this genome)]
Step 1: 3-Phospho-D-glycerate => 3-Phosphonooxypyruvate. 3-Phospho-D-glycerate + NAD+ <=> 3-Phosphonooxypyruvate + NADH + H+ (R01513, EC 1.1.1.95). Catalysed by D-3-phosphoglycerate dehydrogenase / 2-oxoglutarate reductase: I6J18_21470.
Step 2: 3-Phosphonooxypyruvate => O-Phospho-L-serine. O-Phospho-L-serine + 2-Oxoglutarate <=> 3-Phosphonooxypyruvate + L-Glutamate (R04173, EC 2.6.1.52). Catalysed by phosphoserine aminotransferase: serC (I6J18_09995).
Step 3: O-Phospho-L-serine => L-Serine. O-Phospho-L-serine + H2O <=> L-Serine + Orthophosphate (R00582, EC 3.1.3.3). Catalysed by phosphoserine phosphatase: I6J18_10670.

[Cysteine biosynthesis, serine => cysteine (module M00021, complete in this genome)]
Step 1: L-Serine => O-Acetyl-L-serine. L-Serine + Acetyl-CoA <=> O-Acetyl-L-serine + CoA (R00586, EC 2.3.1.30). Catalysed by serine O-acetyltransferase: cysE (I6J18_13910).
Step 2: O-Acetyl-L-serine + Hydrogen sulfide => L-Cysteine. O-Acetyl-L-serine + Hydrogen sulfide <=> L-Cysteine + Acetate (R00897, EC 2.5.1.47). Catalysed by cysteine synthase: cysK (I6J18_14065).

[Phosphate acetyltransferase-acetate kinase pathway, acetyl-CoA => acetate (module M00579, complete in this genome)]
Step 1: Acetyl-CoA <=> Acetyl phosphate. Acetyl-CoA + Orthophosphate <=> CoA + Acetyl phosphate (R00230, EC 2.3.1.8). Catalysed by phosphate acetyltransferase: pta (I6J18_15360).
Step 2: Acetyl phosphate <=> Acetate. ATP + Acetate <=> ADP + Acetyl phosphate (R00315, EC 2.7.2.1). Catalysed by acetate kinase: I6J18_18440.

[Reductive citrate cycle (Arnon-Buchanan cycle) (module M00173, partly present)]
Step 1: Acetyl-CoA <=> Pyruvate. 2 Reduced ferredoxin + Acetyl-CoA + CO2 + 2 H+ <=> 2 Oxidized ferredoxin + Pyruvate + CoA (R01196, EC 1.2.7.11). Catalysed by 2-oxoglutarate/2-oxoacid ferredoxin oxidoreductase subunit alpha: I6J18_06210; 2-oxoglutarate/2-oxoacid ferredoxin oxidoreductase subunit beta: I6J18_06205.
Step 2: Pyruvate => Phosphoenolpyruvate. Reaction R00199 or R00206. No gene is listed for this step.
Step 3: Phosphoenolpyruvate => Oxaloacetate. Reaction R00345. No gene is listed for this step.
Alternative to steps 2-3: Pyruvate => Oxaloacetate. ATP + Pyruvate + HCO3- <=> ADP + Orthophosphate + Oxaloacetate (R00344, EC 6.4.1.1). Catalysed by pyruvate carboxylase: pyc (I6J18_07325).
Step 4: Oxaloacetate <=> (S)-Malate. Reaction R00342 (mdh), as in step 10 of module M00009.
Step 5: (S)-Malate <=> Fumarate. Reaction R01082 (I6J18_11280, fumC), as in step 9 of module M00009.
Step 6: Fumarate <=> Succinate. Reaction R02164 (sdhA, sdhB, I6J18_18835), as in step 8 of module M00009.
Step 7: Succinate <=> Succinyl-CoA. Reaction R00405 (sucD, sucC), as in step 7 of module M00009.
Step 8: Succinyl-CoA <=> 2-Oxoglutarate. Reaction R01197 (I6J18_06210, I6J18_06205), as in the alternative to steps 4-5 of module M00009.
Step 9: 2-Oxoglutarate <=> Isocitrate. Reaction R00267 (icd), as in step 3 of module M00009.
Step 10: Isocitrate => cis-Aconitate. Reaction R01900 (acnA), as in step 2 of module M00009.
Step 11: cis-Aconitate => Citrate. Reaction R01325 (acnA), as in step 2 of module M00009.
Step 12: Citrate => (3S)-Citryl-CoA. Reaction R01322. No gene is listed for this step.
Step 13: (3S)-Citryl-CoA => Oxaloacetate + Acetyl-CoA. Reaction R00354. No gene is listed for this step.

[Semi-phosphorylative Entner-Doudoroff pathway, gluconate => glycerate-3P (module M00308, partly present)]
Step 1: D-Gluconic acid => 2-Dehydro-3-deoxy-D-gluconate. Reaction R01538. No gene is listed for this step.
Step 2: 2-Dehydro-3-deoxy-D-gluconate => 2-Dehydro-3-deoxy-6-phospho-D-gluconate. ATP + 2-Dehydro-3-deoxy-D-gluconate <=> ADP + 2-Dehydro-3-deoxy-6-phospho-D-gluconate (R01541, EC 2.7.1.45). Catalysed by 2-dehydro-3-deoxygluconokinase: I6J18_08435.
Step 3: 2-Dehydro-3-deoxy-6-phospho-D-gluconate <=> D-Glyceraldehyde 3-phosphate + Pyruvate (R05605, EC 4.1.2.14). Catalysed by 2-dehydro-3-deoxyphosphogluconate aldolase / (4S)-4-hydroxy-2-oxoglutarate aldolase: I6J18_08445.
Step 4: D-Glyceraldehyde 3-phosphate <=> 3-Phospho-D-glyceroyl phosphate. Reaction R01061 (gap, I6J18_18640), as in step 6 of module M00001. Alternatively: Reaction R01063 (I6J18_18640), as in step 6 of module M00001.
Step 5: 3-Phospho-D-glyceroyl phosphate <=> 3-Phospho-D-glycerate. Reaction R01512 (I6J18_16470), as in step 7 of module M00001.

[Propanoyl-CoA metabolism, propanoyl-CoA => succinyl-CoA (module M00741, partly present)]
Step 1: Propanoyl-CoA => (S)-Methylmalonyl-CoA. ATP + Propanoyl-CoA + HCO3- <=> ADP + Orthophosphate + (S)-Methylmalonyl-CoA (R01859, EC 6.4.1.3). Catalysed by propionyl-CoA carboxylase beta subunit: I6J18_21070.
Step 2: (S)-Methylmalonyl-CoA => (R)-Methylmalonyl-CoA. (R)-Methylmalonyl-CoA <=> (S)-Methylmalonyl-CoA (R02765, EC 5.1.99.1). Catalysed by methylmalonyl-CoA/ethylmalonyl-CoA epimerase: mce (I6J18_21065), I6J18_23000.
Step 3: (R)-Methylmalonyl-CoA <=> Succinyl-CoA (R00833, EC 5.4.99.2). Catalysed by methylmalonyl-CoA mutase: I6J18_21010, scpA (I6J18_21015).

[Further reactions]
Acetyl-CoA => Malonyl-CoA. ATP + Acetyl-CoA + HCO3- <=> ADP + Orthophosphate + Malonyl-CoA (R00742, EC 6.4.1.2). Catalysed by acetyl-CoA carboxylase, biotin carboxylase subunit: I6J18_05565, accC (I6J18_20895); acetyl-CoA carboxylase carboxyl transferase subunit alpha: accA (I6J18_18540); acetyl-CoA carboxylase carboxyl transferase subunit beta: I6J18_18535; acetyl-CoA carboxylase biotin carboxyl carrier protein: I6J18_05560, accB (I6J18_20890).
Crotonoyl-CoA <=> (S)-3-Hydroxybutanoyl-CoA. (S)-3-Hydroxybutanoyl-CoA <=> Crotonoyl-CoA + H2O (R03026, EC 4.2.1.150). Catalysed by short-chain-enoyl-CoA hydratase: I6J18_05550, I6J18_09890.
(S)-3-Hydroxybutanoyl-CoA <=> Acetoacetyl-CoA. (S)-3-Hydroxybutanoyl-CoA + NAD+ <=> Acetoacetyl-CoA + NADH + H+ (R01975, EC 1.1.1.35). Catalysed by 3-hydroxyacyl-CoA dehydrogenase: I6J18_16805.
Acetoacetyl-CoA <=> Acetyl-CoA. 2 Acetyl-CoA <=> CoA + Acetoacetyl-CoA (R00238, EC 2.3.1.9). Catalysed by acetyl-CoA C-acetyltransferase: I6J18_04675, I6J18_06105, I6J18_15440.
(R)-3-Hydroxybutanoyl-CoA <=> Crotonoyl-CoA. (R)-3-Hydroxybutanoyl-CoA <=> Crotonoyl-CoA + H2O (R03027, EC 4.2.1.55). Catalysed by 3-hydroxybutyryl-CoA dehydratase: I6J18_04630, I6J18_04650.
(2S)-Ethylmalonyl-CoA <=> (2R)-Ethylmalonyl-CoA (R09979, EC 5.1.99.1). Catalysed by methylmalonyl-CoA/ethylmalonyl-CoA epimerase: mce, I6J18_23000.
D-Erythrose 4-phosphate + Glycerone phosphate => Sedoheptulose 1,7-bisphosphate. Sedoheptulose 1,7-bisphosphate <=> Glycerone phosphate + D-Erythrose 4-phosphate (R01829, EC 4.1.2.13). Catalysed by fructose-bisphosphate aldolase, class II: I6J18_15495.
Hydrogen peroxide => Oxygen. 2 Hydrogen peroxide <=> Oxygen + 2 H2O (R00009, EC 1.11.1.6). Catalysed by catalase: I6J18_08735, I6J18_11155, I6J18_14805, I6J18_16300, I6J18_17280.
Glycine => L-Serine. 5,10-Methylenetetrahydrofolate + Glycine + H2O <=> Tetrahydrofolate + L-Serine (R00945, EC 2.1.2.1). Catalysed by glycine hydroxymethyltransferase: I6J18_15585.
(S)-Malate <=> Pyruvate. (S)-Malate + NAD+ <=> Pyruvate + CO2 + NADH + H+ (R00214, EC 1.1.1.38). Catalysed by malate dehydrogenase (oxaloacetate-decarboxylating): I6J18_18525.
Acetate => Acetyl-CoA. ATP + Acetate + CoA <=> AMP + Diphosphate + Acetyl-CoA (R00235, EC 6.2.1.1). Catalysed by acetyl-CoA synthetase: I6J18_05530, acsA (I6J18_18225), I6J18_18390.
10-Formyltetrahydrofolate => 5,10-Methenyltetrahydrofolate. 5,10-Methenyltetrahydrofolate + H2O <=> 10-Formyltetrahydrofolate + H+ (R01655, EC 3.5.4.9). Catalysed by methylenetetrahydrofolate dehydrogenase (NADP+) / methenyltetrahydrofolate cyclohydrolase: folD (I6J18_20910).
5,10-Methenyltetrahydrofolate => 5,10-Methylenetetrahydrofolate. 5,10-Methylenetetrahydrofolate + NADP+ <=> 5,10-Methenyltetrahydrofolate + NADPH (R01220, EC 1.5.1.5). Catalysed by methylenetetrahydrofolate dehydrogenase (NADP+) / methenyltetrahydrofolate cyclohydrolase: folD.
5,10-Methylenetetrahydrofolate => 5-Methyltetrahydrofolate. 5-Methyltetrahydrofolate + NAD+ <=> 5,10-Methylenetetrahydrofolate + NADH + H+ (R07168, EC 1.5.1.54). Catalysed by methylenetetrahydrofolate reductase (NADH): I6J18_01100.
Propanoyl-CoA => Propenoyl-CoA. Electron-transferring flavoprotein + Propanoyl-CoA <=> Reduced electron-transferring flavoprotein + Propenoyl-CoA (R04432, EC 1.3.8.1). Catalysed by butyryl-CoA dehydrogenase: I6J18_15455.
3-Oxopropanoate => Acetyl-CoA. 3-Oxopropanoate + CoA + NAD+ <=> Acetyl-CoA + CO2 + NADH + H+ (R00705, EC 1.2.1.18, 1.2.1.27). Catalysed by malonate-semialdehyde dehydrogenase (acetylating) / methylmalonate-semialdehyde dehydrogenase: I6J18_03540, I6J18_09000.
3-Oxopropanoate => Acetyl-CoA. 3-Oxopropanoate + CoA + NADP+ <=> Acetyl-CoA + CO2 + NADPH + H+ (R00706, EC 1.2.1.18). Catalysed by malonate-semialdehyde dehydrogenase (acetylating) / methylmalonate-semialdehyde dehydrogenase: I6J18_03540, I6J18_09000.
Oxaloacetate => Phosphoenolpyruvate. ATP + Oxaloacetate <=> ADP + Phosphoenolpyruvate + CO2 (R00341, EC 4.1.1.49). Catalysed by phosphoenolpyruvate carboxykinase (ATP): pckA (I6J18_17940).
D-Ribose 5-phosphate <=> 5-Phospho-alpha-D-ribose 1-diphosphate. ATP + D-Ribose 5-phosphate <=> AMP + 5-Phospho-alpha-D-ribose 1-diphosphate (R01049, EC 2.7.6.1). Catalysed by ribose-phosphate pyrophosphokinase: I6J18_14185.
(Z)-But-2-ene-1,2,3-tricarboxylate <=> (2S,3R)-3-Hydroxybutane-1,2,3-tricarboxylate. (2S,3R)-3-Hydroxybutane-1,2,3-tricarboxylate <=> (Z)-But-2-ene-1,2,3-tricarboxylate + H2O (R04425, EC 4.2.1.99). Catalysed by aconitate hydratase A / 2-methylisocitrate dehydratase: acnA.
Pyruvate => Acetyl-CoA. Pyruvate + CoA + NAD+ <=> Acetyl-CoA + CO2 + NADH + H+ (R00209, EC 1.2.1.104). Catalysed by pyruvate dehydrogenase E1 component subunit alpha: pdhA (I6J18_07480); pyruvate dehydrogenase E1 component subunit beta: I6J18_07475; dihydrolipoyl dehydrogenase: lpdA; pyruvate dehydrogenase E2 component (dihydrolipoyllysine-residue acetyltransferase): I6J18_07470.
4-Hydroxybutanoic acid <=> 4-Hydroxybutyryl-CoA. 4-Hydroxybutanoic acid + Acetyl-CoA <=> 4-Hydroxybutyryl-CoA + Acetate (R05336, EC 2.8.3.-). Catalysed by 4-hydroxybutyrate CoA-transferase: I6J18_06100.
Butanoyl-CoA => Crotonoyl-CoA. Butanoyl-CoA + FAD <=> FADH2 + Crotonoyl-CoA (R01175, EC 1.3.8.1). Catalysed by butyryl-CoA dehydrogenase: I6J18_15455.
(S)-3-Hydroxybutanoyl-CoA <=> Acetoacetyl-CoA. (S)-3-Hydroxybutanoyl-CoA + NADP+ <=> Acetoacetyl-CoA + NADPH + H+ (R01976, EC 1.1.1.157). Catalysed by 3-hydroxybutyryl-CoA dehydrogenase: I6J18_11175, I6J18_15445.
2-Oxoglutarate => Succinyl-CoA. 2-Oxoglutarate + CoA + NAD+ <=> Succinyl-CoA + CO2 + NADH + H+ (R08549, EC 1.2.1.105). Catalysed by 2-oxoglutarate dehydrogenase E1 component: sucA; dihydrolipoyl dehydrogenase: lpdA; 2-oxoglutarate dehydrogenase E2 component (dihydrolipoamide succinyltransferase): odhB.
alpha-D-Glucose 6-phosphate <=> beta-D-Fructose 6-phosphate (R02740, EC 5.3.1.9). Catalysed by glucose-6-phosphate isomerase: I6J18_17230.
L-Serine => Ammonia + Pyruvate. L-Serine <=> Pyruvate + Ammonia (R00220, EC 4.3.1.17, 4.3.1.19). Catalysed by L-serine dehydratase: sdaAA (I6J18_06890), sdaAB (I6J18_06895); threonine dehydratase: ilvA (I6J18_22200).
Formate => CO2. Formate + NAD+ <=> H+ + CO2 + NADH (R00519, EC 1.17.1.9). Catalysed by formate dehydrogenase major subunit: fdhF (I6J18_03780), fdhF (I6J18_04970).
D-Gluconic acid => 6-Phospho-D-gluconate. ATP + D-Gluconic acid <=> ADP + 6-Phospho-D-gluconate (R01737, EC 2.7.1.12). Catalysed by gluconokinase: gntK (I6J18_15010), gntK (I6J18_15200).
Formaldehyde => Formate. Formaldehyde + NAD+ + H2O <=> Formate + NADH + H+ (R00604, EC 1.2.1.46). Catalysed by glutathione-independent formaldehyde dehydrogenase: fdhA (I6J18_17525).
Formaldehyde => Formate. S-(Hydroxymethyl)glutathione + NAD+ <=> S-Formylglutathione + NADH + H+ (R06983, EC 1.1.1.284). Catalysed by S-(hydroxymethyl)glutathione dehydrogenase / alcohol dehydrogenase: I6J18_04900, I6J18_10675.
Links beta-D-Glucose and D-Glucono-1,5-lactone. beta-D-Glucose + NAD+ <=> D-Glucono-1,5-lactone + NADH + H+ (R01520, EC 1.1.1.47). Catalysed by glucose 1-dehydrogenase: I6J18_22825.
Links beta-D-Glucose and D-Glucono-1,5-lactone. beta-D-Glucose + NADP+ <=> D-Glucono-1,5-lactone + NADPH + H+ (R01521, EC 1.1.1.47). Catalysed by glucose 1-dehydrogenase: I6J18_22825.

[Modules complete in this genome]
Serine biosynthesis, glycerate-3P => serine (M00020)
Cysteine biosynthesis, serine => cysteine (M00021)
Formaldehyde assimilation, ribulose monophosphate pathway (M00345)
Citrate cycle, first carbon oxidation, oxaloacetate => 2-oxoglutarate (M00010)
Citrate cycle, second carbon oxidation, 2-oxoglutarate => oxaloacetate (M00011)
Glyoxylate cycle (M00012)
Glycolysis, core module involving three-carbon compounds (M00002)
Pentose phosphate pathway (Pentose phosphate cycle) (M00004)
PRPP biosynthesis, ribose-5P => PRPP (M00005)
Pentose phosphate pathway, oxidative phase, glucose-6P => ribulose-5P (M00006)
Glycolysis (Embden-Meyerhof pathway), glucose => pyruvate (M00001)
Pentose phosphate pathway, non-oxidative phase, fructose-6P => ribose-5P (M00007)
Citrate cycle (TCA cycle, Krebs cycle) (M00009)
Glycine cleavage system (M00621)
Phosphate acetyltransferase-acetate kinase pathway, acetyl-CoA => acetate (M00579)
Pyruvate oxidation, pyruvate => acetyl-CoA (M00307)
